Path2Models BMID000000140826: Polyketide sugar unit biosynthesis
Organism: Halothiobacillus neapolitanus (strain ATCC 23641 / c2)
4 reactions and 8 genes.
The model assigns no subsystems; reactions are grouped by the KEGG pathway of their KEGG reaction, so a group may be only a fragment of its pathway. Arrows are two-way because the pipeline did not curate directions.

reaction | equation | compartment | EC | gene rule | PMID
dTDP-6-deoxy-L-talose:NADP+ 4-oxidoreductase | H(+) + dTDP-4-dehydro-6-deoxy-L-mannose(2-) + NADPH <=> NADP(+) + dTDP-6-deoxy-beta-L-mannose | intracellular | 1.1.1.133, 1.1.1.134 | Hneap_1488 or MetaCyc_GIVV_1534_MONOMER | -
dTDP-4-dehydro-6-deoxy-D-glucose 3,5-epimerase | dTDP-4-dehydro-6-deoxy-L-mannose(2-) <=> dTDP-4-dehydro-6-deoxy-alpha-D-glucose | intracellular | 5.1.3.13 | Hneap_1487 or MetaCyc_GIVV_1533_MONOMER | -
dTDPglucose 4,6-hydro-lyase | H2O + dTDP-4-dehydro-6-deoxy-alpha-D-glucose <=> dTDP-alpha-D-glucose | intracellular | 4.2.1.46 | Hneap_1489 or MetaCyc_GIVV_1535_MONOMER | -
dTTP:alpha-D-glucose-1-phosphate thymidylyltransferase | H(+) + diphosphate(3-) + dTDP-alpha-D-glucose <=> H(+) + dTTP(3-) + alpha-D-glucose 1-phosphate(2-) | intracellular | 2.7.7.24, 2.7.7.33 | Hneap_1491 or MetaCyc_GIVV_1537_MONOMER | -